Phenylalanine, tyrosine and tryptophan biosynthesis in Erysipelatoclostridium ramosum (metagenomic species pangenome msp_0153)
Subsystem of Gut microbiome atlas model msp_0153, a genome-scale metabolic model of Erysipelatoclostridium ramosum (metagenomic species pangenome msp_0153). It holds 19 reactions.
The model file names no subsystems; reactions are grouped by the subsystem or pathway that their identifiers have in BiGG, VMH, KEGG or MetaCyc, so a group may be only a fragment of its pathway.

1. L-Serine hydro-lyase (adding indoleglycerol-phosphate) (rxn00474), EC 4.2.1.20
   L-Serine + indol → H2O + L-Tryptophan  (cytosol)

2. L-Arogenate hydro-lyase (decarboxylating) (rxn00490), EC 4.2.1.51, 4.2.1.91
   H+ + Pretyrosine → H2O + CO2 + L-Phenylalanine  (cytosol)

3. Phosphoenolpyruvate:D-erythrose-4-phosphate (rxn01332), EC 2.5.1.54, 4.1.2.15
   H2O + Phosphoenolpyruvate + D-Erythrose4-phosphate → Phosphate + H+ + DAHP  (cytosol)

4. 2-Dehydro-3-deoxy-D-arabino-heptonate 7-phosphate phosphate-lyase (rxn02212), EC 4.2.3.4, 4.6.1.3
   DAHP → Phosphate + H+ + 5-Dehydroquinate  (cytosol)

5. 3-Dehydroquinate hydro-lyase (rxn02213), EC 4.2.1.10
   5-Dehydroquinate → H2O + 3-Dehydroshikimate  (cytosol)

6. 3-Dehydroshikimate hydro-lyase (rxn01188), EC 4.2.1.-
   3-Dehydroshikimate → H2O + Protocatechuate  (cytosol)

7. Shikimate:NADP+ 5-oxidoreductase (rxn01740), EC 1.1.1.25, 1.1.1.282
   NADP + Shikimate ⇌ NADPH + H+ + 3-Dehydroshikimate  (cytosol)

8. (1S,2R)-1-C-(indol-3-yl)glycerol 3-phosphate (rxn01682), EC 4.1.2.8, 4.2.1.20
   Glyceraldehyde3-phosphate + indol → Indoleglycerol phosphate  (cytosol)

9. ATP:shikimate 3-phosphotransferase (rxn01739), EC 2.7.1.71
   ATP + Shikimate → ADP + 3-phosphoshikimate  (cytosol)

10. Phosphoenolpyruvate:3-phosphoshikimate (rxn02476), EC 2.5.1.19
   Phosphoenolpyruvate + 3-phosphoshikimate ⇌ Phosphate + H+ + 5-O--1-Carboxyvinyl-3-phosphoshikimate  (cytosol)

11. 5-O-(1-Carboxyvinyl)-3-phosphoshikimate phosphate-lyase (rxn01255), EC 4.2.3.5
   5-O--1-Carboxyvinyl-3-phosphoshikimate → Phosphate + H+ + Chorismate  (cytosol)

12. Chorismate pyruvate-lyase (amino-accepting) (rxn00726), EC 4.1.3.27
   NH3 + Chorismate → H2O + Pyruvate + H+ + Anthranilate  (cytosol)

13. N-(5-Phospho-D-ribosyl)anthranilate:pyrophosphate (rxn00791), EC 2.4.2.18
   Anthranilate + PRPP → PPi + N-5-phosphoribosyl-anthranilate  (cytosol)

14. N-(5-Phospho-beta-D-ribosyl)anthranilate ketol-isomerase (rxn02508), EC 5.3.1.24
   N-5-phosphoribosyl-anthranilate ⇌ 1-(2-carboxyphenylamino)-1-deoxyribulose 5-phosphate  (cytosol)

15. 1-(2-Carboxyphenylamino)-1-deoxy-D-ribulose-5-phosphate (rxn02507), EC 4.1.1.48
   H+ + 1-(2-carboxyphenylamino)-1-deoxyribulose 5-phosphate → H2O + CO2 + Indoleglycerol phosphate  (cytosol)

16. Chorismate pyruvate-lyase (amino-accepting) (rxn00727), EC 4.1.3.27
   L-Glutamine + Chorismate → Pyruvate + L-Glutamate + H+ + Anthranilate  (cytosol)

17. Chorismate pyruvatemutase (rxn01256), EC 5.4.99.5
   Chorismate → Prephenate  (cytosol)

18. Prephenate hydro-lyase (decarboxylating) (rxn01000), EC 4.2.1.51, 4.2.1.91
   H+ + Prephenate → H2O + CO2 + Phenylpyruvate  (cytosol)

19. Prephenate:NAD+ oxidoreductase(decarboxylating) (rxn01268), EC 1.3.1.12, 1.3.1.43, 1.3.1.52
   NAD + Prephenate → NADH + CO2 + p-hydroxyphenylpyruvate  (cytosol)